Cardiolipin Biosynthesis CL(16:1(9Z)/18:1(11Z)/18:1(11Z)/20:0) (SMP0084157, PW085175)

Organism: Caenorhabditis elegans
Category: Metabolite Pathway / Metabolic

Description:
Cardiolipin (CL) is an important component of the inner mitochondrial membrane where it constitutes about 20% of the total lipid composition. It is essential for the optimal function of numerous enzymes that are involved in mitochondrial energy metabolism (Wikipedia). Cardiolipin biosynthesis occurs mainly in the mitochondria, but there also exists an alternative synthesis route for CDP-diacylglycerol that takes place in the endoplasmic reticulum. This second route may supplement this pathway. All membrane-localized enzymes are coloured dark green in the image. First, dihydroxyacetone phosphate (or glycerone phosphate) from glycolysis is used by the cytosolic enzyme glycerol-3-phosphate dehydrogenase [NAD(+)] to synthesize sn-glycerol 3-phosphate. Second, the mitochondrial outer membrane enzyme glycerol-3-phosphate acyltransferase esterifies an acyl-group to the sn-1 position of sn-glycerol 3-phosphate to form 1-acyl-sn-glycerol 3-phosphate (lysophosphatidic acid or LPA). Third, the enzyme 1-acyl-sn-glycerol-3-phosphate acyltransferase converts LPA into phosphatidic acid (PA or 1,2-diacyl-sn-glycerol 3-phosphate) by esterifying an acyl-group to the sn-2 position of the glycerol backbone. PA is then transferred to the inner mitochondrial membrane to continue cardiolipin synthesis. Fourth, magnesium-dependent phosphatidate cytidylyltransferase catalyzes the conversion of PA into CDP-diacylglycerol. Fifth, CDP-diacylglycerol--glycerol-3-phosphate 3-phosphatidyltransferase synthesizes phosphatidylglycerophosphate (PGP). Sixth, phosphatidylglycerophosphatase and protein-tyrosine phosphatase dephosphorylates PGP to form phosphatidylglycerol (PG). Last, cardiolipin synthase catalyzes the synthesis of cardiolipin by transferring a phosphatidyl group from a second CDP-diacylglycerol to PG.

Reactions:
1. NADH + Dihydroxyacetone phosphate + Hydrogen Ion => NAD + Glycerol 3-phosphate; catalysed by Glycerol-3-phosphate dehydrogenase [NAD(+)], cytoplasmic (gpdh-2)
2. Palmitoleyl-CoA + Glycerol 3-phosphate => Coenzyme A + LPA(16:1(9Z)/0:0); catalysed by Probable glycerol-3-phosphate acyltransferase, mitochondrial (acl-6)
3. LPA(16:1(9Z)/0:0) + cis-Vaccenoyl-CoA => Coenzyme A + PA(16:1(9Z)/18:1(11Z)); catalysed by Putative 1-acyl-sn-glycerol-3-phosphate acyltransferase acl-1 (acl-1)
4. Transport: PA(16:1(9Z)/18:1(11Z)) [Mitochondrial Outer Membrane] => PA(16:1(9Z)/18:1(11Z)) [Mitochondrial Inner Membrane]
5. PA(16:1(9Z)/18:1(11Z)) + Cytidine triphosphate => CDP-DG(16:1(9Z)/18:1(11Z)) + Pyrophosphate; catalysed by Phosphatidate cytidylyltransferase (cdgs-1); EC 2.7.7.41
6. CDP-DG(16:1(9Z)/18:1(11Z)) + Glycerol 3-phosphate => Cytidine monophosphate + PGP(16:1(9Z)/18:1(11Z)); catalysed by CDP-diacylglycerol--glycerol-3-phosphate 3-phosphatidyltransferase (pgs-1); EC 2.7.8.5
7. Water + PGP(16:1(9Z)/18:1(11Z)) => PG(16:1(9Z)/18:1(11Z)) + Phosphate; catalysed by Uncharacterized protein (F13D11.3)
8. PG(16:1(9Z)/18:1(11Z)) + CDP-DG(18:1(11Z)/20:0) => Cytidine monophosphate + CL(16:1(9Z)/18:1(11Z)/18:1(11Z)/20:0); catalysed by Probable cardiolipin synthase (CMP-forming) (crls-1)

Linked pathways:
Glycolysis via Dihydroxyacetone phosphate

Proteins:
Probable glycerol-3-phosphate dehydrogenase 2 (gpdh-2, P34517); Probable cardiolipin synthase (CMP-forming) (crls-1, O01916); Uncharacterized protein (F13D11.3, Q19388); CDP-diacylglycerol--glycerol-3-phosphate 3-phosphatidyltransferase (pgs-1, Q9BL79); Phosphatidate cytidylyltransferase (cdgs-1, P53439); Putative 1-acyl-sn-glycerol-3-phosphate acyltransferase acl-1 (acl-1, Q93841); Probable glycerol-3-phosphate acyltransferase, mitochondrial (acl-6, Q22949)

Metabolites:
CDP-DG(16:1(9Z)/18:1(11Z)); CDP-DG(18:1(11Z)/20:0); CL(16:1(9Z)/18:1(11Z)/18:1(11Z)/20:0); Coenzyme A; Cytidine monophosphate; Cytidine triphosphate; Dihydroxyacetone phosphate; Glycerol 3-phosphate; Hydrogen Ion; LPA(16:1(9Z)/0:0); NAD; NADH; PA(16:1(9Z)/18:1(11Z)); PG(16:1(9Z)/18:1(11Z)); PGP(16:1(9Z)/18:1(11Z)); Palmitoleyl-CoA; Phosphate; Pyrophosphate; Water; cis-Vaccenoyl-CoA

References:
PMID 22409430, PMID 28978773, PMID 26121959, PMID 7906398, PMID 9851916, PMID 24449268